Lactobacillus gasseri 2016 (Tjmoutinho/Lactobacillus): Pyruvate metabolism
Organism: Lactobacillus gasseri 2016
6 reactions and 9 genes.
The model file names no subsystems; reactions are grouped by the subsystem or pathway that their identifiers have in BiGG, VMH, KEGG or MetaCyc, so a group may be only a fragment of its pathway.

1. (R)-Lactate:ferricytochrome-c 2-oxidoreductase (rxn00146_c), EC 1.1.2.4
   2 Cytochrome c3+ + D-Lactate <=> Pyruvate + 2 H+ + 2 Cytochrome c2+  (cytosol)
   Genes: 1346615_._3_._peg_._1475

2. Pyruvate:oxygen 2-oxidoreductase (phosphorylating) (rxn00152_c), EC 1.2.3.3
   O2 + Phosphate + Pyruvate + H+ => CO2 + H2O2 + Acetylphosphate  (cytosol)
   Genes: 1346615_._3_._peg_._1426

3. (R)-Lactate:NAD+ oxidoreductase (rxn00500_c), EC 1.1.1.28
   NAD + D-Lactate <=> NADH + Pyruvate + H+  (cytosol)
   Genes: 1346615_._3_._peg_._1475 or 1346615_._3_._peg_._1475

4. (S)-Lactate:ferricytochrome-c 2-oxidoreductase (rxn00145_c), EC 1.1.2.3
   2 Cytochrome c3+ + L-Lactate <=> Pyruvate + 2 H+ + 2 Cytochrome c2+  (cytosol)
   Genes: 1346615_._3_._peg_._1397 or 1346615_._3_._peg_._156 or 1346615_._3_._peg_._1626 or 1346615_._3_._peg_._897

5. phosphate:oxaloacetate carboxy-lyase (adding phosphate;phosphoenolpyruvate-forming) (rxn00251_c), EC 4.1.1.31
   Phosphate + Oxaloacetate + H+ <=> H2O + CO2 + Phosphoenolpyruvate  (cytosol)
   Genes: 1346615_._3_._peg_._404

6. oxaloacetate carboxy-lyase (pyruvate-forming) (rxn00162_c), EC 1.1.1.38, 1.1.1.40, 4.1.1.112
   Oxaloacetate + H+ => CO2 + Pyruvate  (cytosol)
   Genes: 1346615_._3_._peg_._350 or 1346615_._3_._peg_._351

Genes: 1346615_._3_._peg_._1426, 1346615_._3_._peg_._1475, 1346615_._3_._peg_._404, 1346615_._3_._peg_._350, 1346615_._3_._peg_._351, 1346615_._3_._peg_._1397, 1346615_._3_._peg_._156, 1346615_._3_._peg_._1626, 1346615_._3_._peg_._897